A KEGG organism pathway
Organism: Cyprinodon variegatus (sheepshead minnow) (Eukaryotes > Animals > Fishes > other Teleostei) (part 3 of 3)
Genes are placed on KEGG's reference pathway by orthology. The organism may not use every step.

Further reactions:
Glutaryl-CoA <=> Crotonoyl-CoA. Glutaryl-CoA + Electron-transferring flavoprotein <=> Crotonoyl-CoA + Reduced electron-transferring flavoprotein + CO2 (R02488, EC 1.3.8.6). Catalysed by glutaryl-CoA dehydrogenase: gcdh (107087655), 107096619.
L-2-Aminoadipate 6-semialdehyde <=> N6-(L-1,3-Dicarboxypropyl)-L-lysine. N6-(L-1,3-Dicarboxypropyl)-L-lysine + NAD+ + H2O <=> L-Glutamate + L-2-Aminoadipate 6-semialdehyde + NADH + H+ (R02313, EC 1.5.1.9). Catalysed by alpha-aminoadipic semialdehyde synthase: aass (107092787).
N6-(L-1,3-Dicarboxypropyl)-L-lysine <=> L-Lysine. N6-(L-1,3-Dicarboxypropyl)-L-lysine + NADP+ + H2O <=> L-Lysine + 2-Oxoglutarate + NADPH + H+ (R00716, EC 1.5.1.8). Catalysed by alpha-aminoadipic semialdehyde synthase: aass.
L-2-Aminoadipate <=> L-2-Aminoadipate 6-semialdehyde. L-2-Aminoadipate 6-semialdehyde + NAD+ + H2O <=> L-2-Aminoadipate + NADH + H+ (R03102, EC 1.2.1.31). Catalysed by aldehyde dehydrogenase family 7 member A1: aldh7a1.
L-2-Aminoadipate <=> L-2-Aminoadipate 6-semialdehyde. L-2-Aminoadipate 6-semialdehyde + NADP+ + H2O <=> L-2-Aminoadipate + NADPH + H+ (R03103, EC 1.2.1.31). Catalysed by aldehyde dehydrogenase family 7 member A1: aldh7a1.
Cephalosporin C <=> (7R)-7-(5-Carboxy-5-oxopentanoyl)aminocephalosporinate. Cephalosporin C + H2O + Oxygen <=> (7R)-7-(5-Carboxy-5-oxopentanoyl)aminocephalosporinate + Ammonia + Hydrogen peroxide (R07400, EC 1.4.3.3). Catalysed by D-amino-acid oxidase: dao (107091246).
S-Adenosyl-L-methionine <=> S-Adenosylmethioninamine. S-Adenosyl-L-methionine + H+ <=> S-Adenosylmethioninamine + CO2 (R00178, EC 4.1.1.50). Catalysed by S-adenosylmethionine decarboxylase: amd1 (107093278).
L-Arginine <=> Urea + L-Ornithine. L-Arginine + H2O <=> L-Ornithine + Urea (R00551, EC 3.5.3.1). Catalysed by arginase: arg1 (107082923), arg2 (107094461).
L-Arginine <=> L-Citrulline. 2 L-Arginine + 4 Oxygen + 3 NADPH + 3 H+ <=> 2 Nitric oxide + 2 L-Citrulline + 3 NADP+ + 4 H2O (R00557, EC 1.14.13.39). Catalysed by nitric-oxide synthase, brain: nos1 (107087335).
Propanoyl-CoA <=> (S)-Methylmalonyl-CoA. ATP + Propanoyl-CoA + HCO3- <=> ADP + Orthophosphate + (S)-Methylmalonyl-CoA (R01859, EC 6.4.1.3). Catalysed by propionyl-CoA carboxylase alpha subunit: pcca (107099023); propionyl-CoA carboxylase beta subunit: pccb (107085097).
Isocitrate <=> 2-Oxoglutarate. Isocitrate + NAD+ <=> 2-Oxoglutarate + CO2 + NADH + H+ (R00709, EC 1.1.1.41). Catalysed by isocitrate dehydrogenase (NAD+): idh3g (107086745), idh3a (107096254), idh3b (107102607).
Isocitrate <=> Oxalosuccinate. Isocitrate + NADP+ <=> Oxalosuccinate + NADPH + H+ (R01899, EC 1.1.1.42). Catalysed by isocitrate dehydrogenase: 107087967, idh2 (107100590), idh1 (107104998).
Oxalosuccinate <=> 2-Oxoglutarate. Oxalosuccinate <=> 2-Oxoglutarate + CO2 (R00268, EC 1.1.1.42). Catalysed by isocitrate dehydrogenase: 107087967, idh2, idh1.
(S)-Malate <=> Fumarate. (S)-Malate <=> Fumarate + H2O (R01082, EC 4.2.1.2). Catalysed by fumarate hydratase, class II: fh (107097318).
D-Glucose 1-phosphate <=> alpha-D-Glucose 6-phosphate (R00959, EC 5.4.2.2). Catalysed by phosphoglucomutase: 107083608, pgm1 (107087235); phosphoglucomutase / phosphopentomutase: pgm2 (107085699).
alpha-D-Glucose 6-phosphate <=> beta-D-Glucose 6-phosphate (R02739, EC 5.3.1.9). Catalysed by glucose-6-phosphate isomerase: gpib (107088492), gpia (107099816).
beta-D-Glucose 6-phosphate <=> D-Glucono-1,5-lactone 6-phosphate. beta-D-Glucose 6-phosphate + NADP+ <=> D-Glucono-1,5-lactone 6-phosphate + NADPH + H+ (R02736, EC 1.1.1.363, 1.1.1.49). Catalysed by glucose-6-phosphate 1-dehydrogenase: 107086791, 107094836; hexose-6-phosphate dehydrogenase: h6pd (107089356).
D-Glucono-1,5-lactone 6-phosphate <=> 6-Phospho-D-gluconate. D-Glucono-1,5-lactone 6-phosphate + H2O <=> 6-Phospho-D-gluconate (R02035, EC 3.1.1.31). Catalysed by 6-phosphogluconolactonase: pgls (107093402); hexose-6-phosphate dehydrogenase: h6pd.
6-Phospho-D-gluconate <=> D-Ribulose 5-phosphate. 6-Phospho-D-gluconate + NADP+ <=> D-Ribulose 5-phosphate + CO2 + NADPH + H+ (R01528, EC 1.1.1.44). Catalysed by 6-phosphogluconate dehydrogenase: pgd (107086873).
6-Phospho-D-gluconate <=> D-Ribulose 5-phosphate. 6-Phospho-D-gluconate + NAD+ <=> D-Ribulose 5-phosphate + CO2 + NADH + H+ (R10221, EC 1.1.1.343). Catalysed by 6-phosphogluconate dehydrogenase: pgd.
beta-D-Glucose 6-phosphate <=> D-Glucono-1,5-lactone 6-phosphate. beta-D-Glucose 6-phosphate + NAD+ <=> D-Glucono-1,5-lactone 6-phosphate + NADH + H+ (R10907, EC 1.1.1.363). Catalysed by glucose-6-phosphate 1-dehydrogenase: 107086791, 107094836.
alpha-D-Glucose 6-phosphate <=> beta-D-Fructose 6-phosphate (R02740, EC 5.3.1.9). Catalysed by glucose-6-phosphate isomerase: gpib, gpia.
alpha-D-Glucose 6-phosphate <=> D-Fructose 6-phosphate (R13199, EC 5.3.1.9). Catalysed by glucose-6-phosphate isomerase: gpib, gpia.
D-Glucose 1-phosphate <=> D-Glucose 6-phosphate (R08639, EC 5.4.2.2). Catalysed by phosphoglucomutase: 107083608, pgm1.
D-Glucose 6-phosphate <=> D-Glucose. ATP + D-Glucose <=> ADP + D-Glucose 6-phosphate (R00299, EC 2.7.1.1, 2.7.1.2). Catalysed by hexokinase: 107090296, 107092140, 107092161, hk2 (107094661), 107098687; glucokinase: gck (107089653).
D-Glucono-1,5-lactone <=> D-Gluconic acid. D-Glucono-1,5-lactone + H2O <=> D-Gluconic acid (R01519, EC 3.1.1.17). Catalysed by gluconolactonase: rgn (107102191).
D-Gluconic acid <=> 6-Phospho-D-gluconate. ATP + D-Gluconic acid <=> ADP + 6-Phospho-D-gluconate (R01737, EC 2.7.1.12). Catalysed by gluconokinase: idnk (107084443).
D-Glucose 6-phosphate <=> D-Glucose. D-Glucose 6-phosphate + H2O <=> D-Glucose + Orthophosphate (R00303, EC 3.1.3.9). Catalysed by glucose-6-phosphatase: g6pc2 (107082019), g6pc3 (107092961), g6pc1a.2 (107093009), g6pc1a.1 (107093022).
D-Glucose 6-phosphate <=> D-Fructose 6-phosphate (R00771, EC 5.3.1.9). Catalysed by glucose-6-phosphate isomerase: gpib, gpia.
D-Glucose 6-phosphate <=> 1D-myo-Inositol 3-phosphate (R07324, EC 5.5.1.4). Catalysed by myo-inositol-1-phosphate synthase: isyna1 (107100825).
1D-myo-Inositol 3-phosphate <=> myo-Inositol. 1D-myo-Inositol 3-phosphate + H2O <=> myo-Inositol + Orthophosphate (R01187, EC 3.1.3.25). Catalysed by myo-inositol-1(or 4)-monophosphatase: 107081147, 107085441, 107085451.
Starch <=> D-Glucose 1-phosphate. Starch + Orthophosphate <=> Amylose + D-Glucose 1-phosphate (R02111, EC 2.4.1.1). Catalysed by glycogen phosphorylase: pygb (107086559), pygma (107089814), pygl (107097188), 107102639; glycogen debranching enzyme: aglb (107099264), agl (107103298).
Starch <=> Maltose + Dextrin. Starch <=> Dextrin + Maltose (R02112, EC 3.2.1.1). Catalysed by alpha-amylase: 107099948, 107099950.
Maltodextrin <=> Maltose. Maltodextrin + H2O <=> Maltose (R11262, EC 3.2.1.1). Catalysed by alpha-amylase: 107099948, 107099950.
alpha,alpha-Trehalose <=> D-Glucose. alpha,alpha-Trehalose + H2O <=> 2 D-Glucose (R00010, EC 3.2.1.28). Catalysed by alpha,alpha-trehalase: treh (107090656).
Succinate <=> Succinyl-CoA. GTP + Succinate + CoA <=> GDP + Orthophosphate + Succinyl-CoA (R00432, EC 6.2.1.4). Catalysed by succinyl-CoA synthetase alpha subunit: suclg1 (107099502); succinyl-CoA synthetase beta subunit: sucla2 (107090139), suclg2 (107102660).
Succinate <=> Succinyl-CoA. ITP + Succinate + CoA <=> IDP + Orthophosphate + Succinyl-CoA (R00727, EC 6.2.1.4). Catalysed by succinyl-CoA synthetase alpha subunit: suclg1; succinyl-CoA synthetase beta subunit: sucla2, suclg2.
Succinate <=> Fumarate. Quinone + Succinate <=> Hydroquinone + Fumarate (R02164, EC 1.3.5.1). Catalysed by succinate dehydrogenase (ubiquinone) flavoprotein subunit: sdha (107100341); succinate dehydrogenase (ubiquinone) iron-sulfur subunit: sdhb (107085616), 107092894; succinate dehydrogenase (ubiquinone) cytochrome b560 subunit: sdhc (107092318); succinate dehydrogenase (ubiquinone) membrane anchor subunit: sdhd (107103274).
L-Threonine <=> Glycine. L-Threonine <=> Glycine + Acetaldehyde (R00751, EC 4.1.2.48). Catalysed by threonine aldolase: tha1 (107089199).
L-Threonine <=> 2-Oxobutanoate. L-Threonine <=> 2-Oxobutanoate + Ammonia (R00996, EC 4.3.1.19). Catalysed by L-serine/L-threonine ammonia-lyase: sds, sdsl.
Fe-coproporphyrin III <=> Coproporphyrin III. Fe-coproporphyrin III + 2 H+ <=> Coproporphyrin III + Fe2+ (R11329, EC 4.99.1.9). Catalysed by protoporphyrin/coproporphyrin ferrochelatase: fech.
Aminofructose 6-phosphate <=> Iminoerythrose 4-phosphate. Aminofructose 6-phosphate + D-Ribose 5-phosphate <=> Iminoerythrose 4-phosphate + Sedoheptulose 7-phosphate (R06590, EC 2.2.1.1). Catalysed by transketolase: tkt, tktb, 107094766.
Cadaverine <=> 5-Aminopentanal. Cadaverine + H2O + Oxygen <=> 5-Aminopentanal + Ammonia + Hydrogen peroxide (R06740, EC 1.4.3.21). Catalysed by primary-amine oxidase: aoc2.
AMP <=> ADP. ADP + H2O <=> AMP + Orthophosphate (R00122, EC 3.6.1.5). Catalysed by apyrase: entpd1, entpd3.
AMP <=> ADP. ATP + AMP <=> 2 ADP (R00127, EC 2.7.4.3). Catalysed by adenylate kinase: ak4 (107087216), ak5 (107089976), ak2 (107090167), 107094546, ak7b (107095228), ak1 (107095733), ak8 (107097914); adenylate kinase: ak6 (107093686); adenylate/nucleoside-diphosphate kinase: ak9.
AMP <=> IMP. AMP + H2O <=> IMP + Ammonia (R00181, EC 3.5.4.6). Catalysed by AMP deaminase: 107085648, ampd1 (107086712), ampd2b (107087465), ampd3a (107090183), 107100987.
IMP <=> 1-(5'-Phosphoribosyl)-5-formamido-4-imidazolecarboxamide. IMP + H2O <=> 1-(5'-Phosphoribosyl)-5-formamido-4-imidazolecarboxamide (R01127, EC 3.5.4.10). Catalysed by phosphoribosylaminoimidazolecarboxamide formyltransferase / IMP cyclohydrolase: atic (107082509).
IMP <=> Xanthosine 5'-phosphate. IMP + NAD+ + H2O <=> Xanthosine 5'-phosphate + NADH + H+ (R01130, EC 1.1.1.205). Catalysed by IMP dehydrogenase: impdh1 (107089232), 107101173, impdh2 (107103283).
Xanthosine 5'-phosphate <=> Xanthine. Xanthosine 5'-phosphate + Diphosphate <=> Xanthine + 5-Phospho-alpha-D-ribose 1-diphosphate (R02142, EC 2.4.2.8). Catalysed by hypoxanthine phosphoribosyltransferase: hprt1 (107082363), hprt1l (107103617).
Xanthosine 5'-phosphate <=> Xanthosine. Xanthosine 5'-phosphate + H2O <=> Xanthosine + Orthophosphate (R02719, EC 3.1.3.5). Catalysed by 5'-nucleotidase: nt5m (107090324), nt5c1aa (107091489), nt5c2l1 (107092685), 107094367, 107096939, 107104403, 107104892, nt5c1bb (107105166); 5'-nucleotidase: nt5e (107104329).
Xanthosine <=> Xanthine. Xanthosine + Orthophosphate <=> Xanthine + alpha-D-Ribose 1-phosphate (R02297, EC 2.4.2.1). Catalysed by purine-nucleoside phosphorylase: pnp4a (107093170), pnp4b (107095273), 107101980, pnp6 (107103415), pnp5a (107103872).
AMP <=> ADP. Nucleoside triphosphate + AMP <=> NDP + ADP (R00333, EC 2.7.4.10). Catalysed by nucleoside-triphosphate--adenylate kinase: ak3 (107088719).
L-Asparagine <=> L-Aspartate. L-Asparagine + H2O <=> L-Aspartate + Ammonia (R00485, EC 3.5.1.1). Catalysed by L-asparaginase / beta-aspartyl-peptidase: asrgl1 (107081741), 107084584, si:dkey-103j14.5 (107084585).
Sulfate <=> Adenylyl sulfate. ATP + Sulfate <=> Diphosphate + Adenylyl sulfate (R00529, EC 2.7.7.4). Catalysed by 3'-phosphoadenosine 5'-phosphosulfate synthase: papss1 (107094622), 107099927.
L-Asparagine <=> L-Aspartate. ATP + L-Aspartate + L-Glutamine + H2O <=> AMP + Diphosphate + L-Asparagine + L-Glutamate (R00578, EC 6.3.5.4). Catalysed by asparagine synthase (glutamine-hydrolysing): asns (107103752).
N-Acetylornithine <=> L-Ornithine. N-Acetylornithine + H2O <=> Acetate + L-Ornithine (R00669, EC 3.5.1.14). Catalysed by aminoacylase: acy1 (107102904).
(S)-Lactate <=> Pyruvate. (S)-Lactate + NAD+ <=> Pyruvate + NADH + H+ (R00703, EC 1.1.1.27). Catalysed by L-lactate dehydrogenase: ldha (107085436), 107095047, ldhba (107101633).
Ethanol <=> Acetaldehyde. Ethanol + NADP+ <=> Acetaldehyde + NADPH + H+ (R00746, EC 1.1.1.2). Catalysed by alcohol dehydrogenase (NADP+): akr1a1a (107083683), akr1a1b (107091692).
Ethanol <=> Acetaldehyde. Ethanol + NAD+ <=> Acetaldehyde + NADH + H+ (R00754, EC 1.1.1.1). Catalysed by S-(hydroxymethyl)glutathione dehydrogenase / alcohol dehydrogenase: 107085778, 107085779, 107085782, 107095807, 107095812.
5-Phosphoribosylamine <=> 5-Phospho-alpha-D-ribose 1-diphosphate. 5-Phosphoribosylamine + Diphosphate + L-Glutamate <=> L-Glutamine + 5-Phospho-alpha-D-ribose 1-diphosphate + H2O (R01072, EC 2.4.2.14). Catalysed by amidophosphoribosyltransferase: ppat (107091555).
L-Leucine <=> 4-Methyl-2-oxopentanoate. L-Leucine + 2-Oxoglutarate <=> 4-Methyl-2-oxopentanoate + L-Glutamate (R01090, EC 2.6.1.42). Catalysed by branched-chain amino acid aminotransferase: bcat2, bcat1.
Butanoyl-CoA <=> Crotonoyl-CoA. Butanoyl-CoA + FAD <=> FADH2 + Crotonoyl-CoA (R01175, EC 1.3.3.6, 1.3.8.1, 1.3.8.7). Catalysed by acyl-CoA oxidase: acox1, acox3; butyryl-CoA dehydrogenase: acads (107101400); acyl-CoA dehydrogenase: 107094221, 107094222; short-chain 2-methylacyl-CoA dehydrogenase: acadsb (107090227).
alpha-D-Glucose <=> beta-D-Glucose (R01602, EC 5.1.3.3). Catalysed by aldose 1-epimerase: galm (107096946).
beta-D-Glucose <=> beta-D-Glucose 6-phosphate. ATP + beta-D-Glucose <=> ADP + beta-D-Glucose 6-phosphate (R01600, EC 2.7.1.1, 2.7.1.2). Catalysed by hexokinase: 107090296, 107092140, 107092161, hk2, 107098687; glucokinase: gck.
beta-D-Glucose <=> beta-D-Glucose 6-phosphate. beta-D-Glucose + ADP <=> beta-D-Glucose 6-phosphate + AMP (R09086, EC 2.7.1.147). Catalysed by ADP-dependent glucokinase: adpgk2 (107092158), adpgk (107093211).
alpha-D-Glucose <=> alpha-D-Glucose 6-phosphate. ATP + alpha-D-Glucose <=> ADP + alpha-D-Glucose 6-phosphate (R01786, EC 2.7.1.1, 2.7.1.2). Catalysed by hexokinase: 107090296, 107092140, 107092161, hk2, 107098687; glucokinase: gck.
(S)-3-Hydroxybutanoyl-CoA <=> Acetoacetyl-CoA. (S)-3-Hydroxybutanoyl-CoA + NAD+ <=> Acetoacetyl-CoA + NADH + H+ (R01975, EC 1.1.1.35). Catalysed by 3-hydroxyacyl-CoA dehydrogenase: hadh (107094619); enoyl-CoA hydratase / 3-hydroxyacyl-CoA dehydrogenase / 3,2-trans-enoyl-CoA isomerase: ehhadh (107087127).
2-Hexaprenyl-3-methyl-5-hydroxy-6-methoxy-1,4-benzoquinone <=> Ubiquinone-6. 2-Hexaprenyl-3-methyl-5-hydroxy-6-methoxy-1,4-benzoquinone + S-Adenosyl-L-methionine <=> Ubiquinone-6 + S-Adenosyl-L-homocysteine (R02175, EC 2.1.1.64). Catalysed by polyprenyldihydroxybenzoate methyltransferase / 3-demethylubiquinol 3-O-methyltransferase: coq3.
Bilirubin <=> Bilirubin beta-diglucuronide. 2 UDP-glucuronate + Bilirubin <=> 2 UDP + Bilirubin beta-diglucuronide (R02389, EC 2.4.1.17). Catalysed by glucuronosyltransferase: 107085178, 107085179, 107085180, 107085203, 107085204, 107086828, 107088251, 107088265, ugt5g1 (107095356), 107095599, 107099309, 107101850, 107102568, 107103711.
Bilirubin beta-diglucuronide <=> D-Urobilinogen. Bilirubin beta-diglucuronide + 2 H2O + 3 Reduced acceptor <=> D-Urobilinogen + 2 D-Glucuronate + 3 Acceptor (R04979, EC 3.2.1.31). Catalysed by beta-glucuronidase: gusb (107090328).
Bilirubin <=> Biliverdin. Bilirubin + NAD+ <=> Biliverdin + NADH + H+ (R02391, EC 1.3.1.24). Catalysed by biliverdin reductase: blvra (107099251); biliverdin reductase / flavin reductase: blvrb (107094869).
Bilirubin <=> Biliverdin. Bilirubin + NADP+ <=> Biliverdin + NADPH + H+ (R02393, EC 1.3.1.24). Catalysed by biliverdin reductase: blvra; biliverdin reductase / flavin reductase: blvrb.
Prunasin <=> Mandelonitrile. Prunasin + H2O <=> Mandelonitrile + D-Glucose (R02558, EC 3.2.1.21). Catalysed by beta-glucosidase: 107086398, 107099199.
Long-chain acyl-CoA <=> Long-chain fatty acid. Long-chain acyl-CoA + H2O <=> Long-chain fatty acid + CoA (R09450, EC 3.1.2.2). Catalysed by acyl-coenzyme A thioesterase 1/2/4: 107092184, 107092204, 107092367, 107092375, 107092454; acyl-coenzyme A thioesterase THEM4: them4 (107096308); acyl-coenzyme A thioesterase 7: acot7 (107086633).
Long-chain acyl-CoA <=> Long-chain alcohol. Long-chain acyl-CoA + 2 NADPH + 2 H+ <=> Long-chain alcohol + 2 NADP+ + CoA (R10104, EC 1.2.1.84). Catalysed by alcohol-forming fatty acyl-CoA reductase: far1 (107098029).
Prunasin <=> Amygdalin. Prunasin + D-Glucose <=> Amygdalin + H2O (R02985, EC 3.2.1.21). Catalysed by beta-glucosidase: 107086398, 107099199.
(S)-3-Hydroxybutanoyl-CoA <=> Crotonoyl-CoA. (S)-3-Hydroxybutanoyl-CoA <=> Crotonoyl-CoA + H2O (R03026, EC 4.2.1.17). Catalysed by enoyl-CoA hydratase: echs1 (107086575); enoyl-CoA hydratase / 3-hydroxyacyl-CoA dehydrogenase / 3,2-trans-enoyl-CoA isomerase: ehhadh; enoyl-CoA hydratase / long-chain 3-hydroxyacyl-CoA dehydrogenase: hadhab (107095825).
(S)-2-Methylbutanoyl-CoA <=> 2-Methylbut-2-enoyl-CoA. (S)-2-Methylbutanoyl-CoA + Acceptor <=> 2-Methylbut-2-enoyl-CoA + Reduced acceptor (R03172, EC 1.3.8.1, 1.3.8.5, 1.3.8.7). Catalysed by butyryl-CoA dehydrogenase: acads; acyl-CoA dehydrogenase: 107094221, 107094222; short-chain 2-methylacyl-CoA dehydrogenase: acadsb.
Links (S)-2-Methylbutanoyl-CoA and CoA. (S)-2-Methylbutanoyl-CoA + Enzyme N6-(dihydrolipoyl)lysine <=> CoA + [Dihydrolipoyllysine-residue (2-methylpropanoyl)transferase] S-(2-methylbutanoyl)dihydrolipoyllysine (R03174, EC 2.3.1.168). Catalysed by 2-oxoisovalerate dehydrogenase E2 component (dihydrolipoyl transacylase): dbt (107100510).
Lathosterol <=> 5alpha-Cholest-8-en-3beta-ol (R03353, EC 5.3.3.5). Catalysed by cholestenol Delta-isomerase: ebp.
Calcidiol <=> Vitamin D3. Calcidiol + [Oxidized NADPH---hemoprotein reductase] + H2O <=> Vitamin D3 + [Reduced NADPH---hemoprotein reductase] + Oxygen (R03611, EC 1.14.14.24). Catalysed by vitamin D 25-hydroxylase: cyp2r1 (107085571).
5-Phosphoribosylamine <=> 5'-Phosphoribosylglycinamide. ATP + 5-Phosphoribosylamine + Glycine <=> ADP + Orthophosphate + 5'-Phosphoribosylglycinamide (R04144, EC 6.3.4.13). Catalysed by phosphoribosylamine--glycine ligase / phosphoribosylglycinamide formyltransferase / phosphoribosylformylglycinamidine cyclo-ligase: gart (107098796).
5'-Phosphoribosylglycinamide <=> 5'-Phosphoribosyl-N-formylglycinamide. 10-Formyltetrahydrofolate + 5'-Phosphoribosylglycinamide <=> Tetrahydrofolate + 5'-Phosphoribosyl-N-formylglycinamide (R04325, EC 2.1.2.2). Catalysed by phosphoribosylamine--glycine ligase / phosphoribosylglycinamide formyltransferase / phosphoribosylformylglycinamidine cyclo-ligase: gart.
5'-Phosphoribosyl-N-formylglycinamide <=> 2-(Formamido)-N1-(5'-phosphoribosyl)acetamidine. ATP + 5'-Phosphoribosyl-N-formylglycinamide + L-Glutamine + H2O <=> ADP + Orthophosphate + 2-(Formamido)-N1-(5'-phosphoribosyl)acetamidine + L-Glutamate (R04463, EC 6.3.5.3). Catalysed by phosphoribosylformylglycinamidine synthase: pfas (107099984).
2-(Formamido)-N1-(5'-phosphoribosyl)acetamidine <=> Aminoimidazole ribotide. ATP + 2-(Formamido)-N1-(5'-phosphoribosyl)acetamidine <=> ADP + Orthophosphate + Aminoimidazole ribotide (R04208, EC 6.3.3.1). Catalysed by phosphoribosylamine--glycine ligase / phosphoribosylglycinamide formyltransferase / phosphoribosylformylglycinamidine cyclo-ligase: gart.
1-(5-Phospho-D-ribosyl)-5-amino-4-imidazolecarboxylate <=> Aminoimidazole ribotide. 1-(5-Phospho-D-ribosyl)-5-amino-4-imidazolecarboxylate <=> Aminoimidazole ribotide + CO2 (R04209, EC 4.1.1.21). Catalysed by phosphoribosylaminoimidazole carboxylase / phosphoribosylaminoimidazole-succinocarboxamide synthase: paics (107091569).
1-(5-Phospho-D-ribosyl)-5-amino-4-imidazolecarboxylate <=> 1-(5'-Phosphoribosyl)-5-amino-4-(N-succinocarboxamide)-imidazole. ATP + 1-(5-Phospho-D-ribosyl)-5-amino-4-imidazolecarboxylate + L-Aspartate <=> ADP + Orthophosphate + 1-(5'-Phosphoribosyl)-5-amino-4-(N-succinocarboxamide)-imidazole (R04591, EC 6.3.2.6). Catalysed by phosphoribosylaminoimidazole carboxylase / phosphoribosylaminoimidazole-succinocarboxamide synthase: paics.
1-(5'-Phosphoribosyl)-5-amino-4-(N-succinocarboxamide)-imidazole <=> 1-(5'-Phosphoribosyl)-5-amino-4-imidazolecarboxamide. 1-(5'-Phosphoribosyl)-5-amino-4-(N-succinocarboxamide)-imidazole <=> Fumarate + 1-(5'-Phosphoribosyl)-5-amino-4-imidazolecarboxamide (R04559, EC 4.3.2.2). Catalysed by adenylosuccinate lyase: adsl (107087189).
1-(5'-Phosphoribosyl)-5-amino-4-imidazolecarboxamide <=> 1-(5'-Phosphoribosyl)-5-formamido-4-imidazolecarboxamide. 10-Formyltetrahydrofolate + 1-(5'-Phosphoribosyl)-5-amino-4-imidazolecarboxamide <=> Tetrahydrofolate + 1-(5'-Phosphoribosyl)-5-formamido-4-imidazolecarboxamide (R04560, EC 2.1.2.3). Catalysed by phosphoribosylaminoimidazolecarboxamide formyltransferase / IMP cyclohydrolase: atic.
(2S,3S)-3-Hydroxy-2-methylbutanoyl-CoA <=> 2-Methylacetoacetyl-CoA. (2S,3S)-3-Hydroxy-2-methylbutanoyl-CoA + NAD+ <=> 2-Methylacetoacetyl-CoA + NADH + H+ (R04203, EC 1.1.1.178, 1.1.1.35). Catalysed by 3-hydroxyacyl-CoA dehydrogenase: hadh; enoyl-CoA hydratase / 3-hydroxyacyl-CoA dehydrogenase / 3,2-trans-enoyl-CoA isomerase: ehhadh; 3-hydroxyacyl-CoA dehydrogenase / 3-hydroxy-2-methylbutyryl-CoA dehydrogenase: hsd17b10 (107088734).
(2S,3S)-3-Hydroxy-2-methylbutanoyl-CoA <=> 2-Methylbut-2-enoyl-CoA. (2S,3S)-3-Hydroxy-2-methylbutanoyl-CoA <=> 2-Methylbut-2-enoyl-CoA + H2O (R04204, EC 4.2.1.17). Catalysed by enoyl-CoA hydratase: echs1; enoyl-CoA hydratase / 3-hydroxyacyl-CoA dehydrogenase / 3,2-trans-enoyl-CoA isomerase: ehhadh; enoyl-CoA hydratase / long-chain 3-hydroxyacyl-CoA dehydrogenase: hadhab.
Lathosterol <=> 7-Dehydrocholesterol. Lathosterol + 2 Ferrocytochrome b5 + Oxygen + 2 H+ <=> 7-Dehydrocholesterol + 2 Ferricytochrome b5 + 2 H2O (R07215, EC 1.14.19.20). Catalysed by Delta7-sterol 5-desaturase: sc5d.
1,7-Dimethylxanthine <=> 5-Acetylamino-6-formylamino-3-methyluracil (R07940, EC 2.3.1.5). Catalysed by arylamine N-acetyltransferase: 107088494.
1,7-Dimethylxanthine <=> 1,7-Dimethyluric acid. 1,7-Dimethylxanthine + Oxygen + H2O <=> 1,7-Dimethyluric acid + Hydrogen peroxide (R07977, EC 1.17.3.2). Catalysed by xanthine dehydrogenase/oxidase: xdh (107104320).
alpha-D-Glucose <=> alpha-D-Glucose 6-phosphate. alpha-D-Glucose + ADP <=> alpha-D-Glucose 6-phosphate + AMP (R09085, EC 2.7.1.147). Catalysed by ADP-dependent glucokinase: adpgk2, adpgk.
Very-long-chain (3R)-3-hydroxyacyl-CoA <=> Very-long-chain 3-oxoacyl-CoA. Very-long-chain (3R)-3-hydroxyacyl-CoA + NADP+ <=> Very-long-chain 3-oxoacyl-CoA + NADPH + H+ (R10826, EC 1.1.1.330). Catalysed by 17beta-estradiol 17-dehydrogenase / very-long-chain 3-oxoacyl-CoA reductase: hsd17b12a (107092201), hsd17b12b (107094051), hsd20b2 (107102295).
Very-long-chain (3R)-3-hydroxyacyl-CoA <=> Very-long-chain trans-2,3-dehydroacyl-CoA. Very-long-chain (3R)-3-hydroxyacyl-CoA <=> Very-long-chain trans-2,3-dehydroacyl-CoA + H2O (R10827, EC 4.2.1.134). Catalysed by very-long-chain (3R)-3-hydroxyacyl-CoA dehydratase: 107083857, hacd1 (107086488), hacd2 (107092065), hacd3 (107101687), hacd4 (107102688).
Very-long-chain trans-2,3-dehydroacyl-CoA <=> Very-long-chain acyl-CoA. Very-long-chain acyl-CoA + NADP+ <=> Very-long-chain trans-2,3-dehydroacyl-CoA + NADPH + H+ (R10828, EC 1.3.1.93). Catalysed by very-long-chain enoyl-CoA reductase: 107084911, tecra (107093427), tecrb (107094408).
UDP-glucose <=> D-Glucose 1-phosphate. UDP-glucose + H2O <=> UMP + D-Glucose 1-phosphate (R00287, EC 3.6.1.9). Catalysed by ectonucleotide pyrophosphatase/phosphodiesterase family member 1/3: 107084942, enpp1 (107093143).
UDP-glucose <=> D-Glucose 1-phosphate. UTP + D-Glucose 1-phosphate <=> Diphosphate + UDP-glucose (R00289, EC 2.7.7.9). Catalysed by UTP--glucose-1-phosphate uridylyltransferase: ugp2 (107088644), 107094036.
UDP-glucose <=> Amylose. UDP-glucose + Amylose <=> UDP + Amylose (R00292, EC 2.4.1.11). Catalysed by glycogen synthase: gys1 (107095143), gys2 (107095927); glycogenin: gyg1a (107085126), gyg1b (107096482), 107104134.
D-Fructose <=> D-Fructose 6-phosphate. ATP + D-Fructose <=> ADP + D-Fructose 6-phosphate (R00760, EC 2.7.1.1). Catalysed by hexokinase: 107090296, 107092140, 107092161, hk2, 107098687.
Sucrose <=> D-Fructose. Sucrose + H2O <=> D-Fructose + D-Glucose (R00801, EC 3.2.1.20). Catalysed by maltase-glucoamylase: si (107086952); lysosomal alpha-glucosidase: gaa (107092809), gaa2 (107097057); neutral alpha-glucosidase C: ganc (107096785).
(S)-3-Methyl-2-oxopentanoic acid + Enzyme N6-(lipoyl)lysine <=> [Dihydrolipoyllysine-residue (2-methylpropanoyl)transferase] S-(2-methylbutanoyl)dihydrolipoyllysine + CO2 (R04225, EC 1.2.4.4). Catalysed by 2-oxoisovalerate dehydrogenase E1 component subunit alpha: bckdha (107090653); 2-oxoisovalerate dehydrogenase E1 component subunit beta: bckdhb (107096762).
Episterol + 2 Ferrocytochrome b5 + Oxygen + 2 H+ <=> 5,7,24(28)-Ergostatrienol + 2 Ferricytochrome b5 + 2 H2O (R07505). Catalysed by Delta7-sterol 5-desaturase: sc5d.
Enzyme N6-(dihydrolipoyl)lysine + NAD+ <=> Enzyme N6-(lipoyl)lysine + NADH + H+ (R07618, EC 1.8.1.4). Catalysed by dihydrolipoyl dehydrogenase: dldh.

Other genes on the map:
pdhx (107085410): dihydrolipoamide dehydrogenase-binding protein of pyruvate dehydrogenase complex [K13997]
bpnt2 (107088617): inositol monophosphatase 3 [K15759; EC 3.1.3.7]

Name of this pathway: Biosynthesis of secondary metabolites - Cyprinodon variegatus (sheepshead minnow)
KEGG pathway cvg01110

Modules complete in this genome:
C10-C20 isoprenoid biosynthesis, non-plant eukaryotes (M00367)
C5 isoprenoid biosynthesis, mevalonate pathway (M00095)
Heme biosynthesis, animals and fungi, glycine => heme (M00868)
